AGORA2 Escherichia coli KTE15: Glutamate metabolism
Organism: Escherichia coli KTE15
12 reactions and 22 genes.

1. D-Glutamate hydro-lyase (cyclizing)
   D-Glutamate <=> 5-Oxo-D-proline + Water  (cytosol)
   Genes: WCU_RS12130

2. glutamate racemase, EC 5.1.1.3
   D-Glutamate <=> L-glutamate  (cytosol)
   Genes: 1169334.3.4192.peg

3. 4-aminobutyrate transaminase, EC 2.6.1.19
   4-Aminobutanoate + 2-Oxoglutarate <=> L-glutamate + Succinic semialdehyde  (cytosol)
   Genes: WCU_RS11805

4. L-Alanine Transaminase, EC 2.6.1.2
   2-Oxoglutarate + L-alanine <=> L-glutamate + Pyruvate  (cytosol)
   Genes: 1169334.3.2256.peg

5. ATP:L-glutamate 1-phosphotransferase
   ATP + L-glutamate + proton <=> ADP + L-Glutamyl 1-phosphate  (cytosol)
   Genes: WP_000111269.1 or WCU_RS10475

6. Glutamine Synthetase, EC 6.3.1.2
   ATP + L-glutamate + Ammonium => ADP + L-glutamine + proton + hydrogenphosphate  (cytosol)
   Genes: 1169334.3.4087_18.peg

7. glutaminase, EC 1.4.1.13, 1.4.7.1, 3.5.1.2, 3.5.1.38, 4.3.3.6, 6.3.4.2, 6.3.5.2, 6.3.5.4, 6.3.5.5
   L-glutamine + Water => L-glutamate + Ammonium  (cytosol)
   Genes: 1169334.3.1415.peg or 1169334.3.267.peg

8. Glutamate Decarboxylase, EC 4.1.1.15
   L-glutamate + proton => 4-Aminobutanoate + Carbon dioxide  (cytosol)
   Genes: (WCU_RS06580 or WCU_RS17580) or (WP_000978629.1 or WP_001295380.1)

9. L-Glutamate:NADP+ oxidoreductase (transaminating), EC 1.4.1.13
   2 L-glutamate + Nicotinamide adenine dinucleotide phosphate <=> 2-Oxoglutarate + L-glutamine + proton + Nicotinamide adenine dinucleotide phosphate - reduced  (cytosol)
   Genes: (WCU_RS08890 or WCU_RS12070) and WCU_RS08895

10. glutamate synthase (NADH2), EC 1.4.1.13
   2-Oxoglutarate + L-glutamine + proton + Nicotinamide adenine dinucleotide - reduced => 2 L-glutamate + Nicotinamide adenine dinucleotide  (cytosol)
   Genes: 1169334.3.2406_2.peg or 1169334.3.2547_2.peg or 1169334.3.2849_2.peg or 1169334.3.3224_1.peg or 1169334.3.3225_2.peg

11. 1-pyrroline-5-carboxylate dehydrogenase, EC 1.5.1.12
   1-Pyrroline-5-carboxylate + 2 Water + Nicotinamide adenine dinucleotide => L-glutamate + proton + Nicotinamide adenine dinucleotide - reduced  (cytosol)
   Genes: WCU_RS20295

12. 1-pyrroline-5-carboxylate dehydrogenase, EC 1.5.1.12
   L-Glutamate 5-semialdehyde + Water + Nicotinamide adenine dinucleotide => L-glutamate + 2 proton + Nicotinamide adenine dinucleotide - reduced  (cytosol)
   Genes: WCU_RS20295

Genes: WCU_RS11805, 1169334.3.2256.peg, WP_000111269.1, WCU_RS10475, 1169334.3.4087_18.peg, WCU_RS06580, WCU_RS17580, WP_000978629.1, WP_001295380.1, WCU_RS12130, 1169334.3.1415.peg, 1169334.3.267.peg, WCU_RS08890, WCU_RS12070, WCU_RS08895, 1169334.3.4192.peg, 1169334.3.2406_2.peg, 1169334.3.2547_2.peg, 1169334.3.2849_2.peg, 1169334.3.3224_1.peg, 1169334.3.3225_2.peg, WCU_RS20295